One subsystem of META-1 (Salb-GEM), a genome-scale metabolic model of Streptomyces albus J1074: 6 reactions and 15 genes.

1. fumarase;fumarate hydratase;fumarase C;fumarase A;fumarase B, EC 4.2.1.2
   (S)-malate <-> fumarate + H2O  (system)
   Genes: AGI90466.1 or AGI90468.1

2. pyruvate dehydrogenase
   coenzyme A + NAD+ + pyruvate -> acetyl-CoA + CO2 + NADH  (system)
   Genes: AGI87007.1 or AGI89400.1 or AGI89413.1 or AGI90349.1 or AGI91982.1

3. propionyl-CoA carboxylase;propionyl CoA carboxylase, EC 6.4.1.3
   ATP + hydrogencarbonate + propanoyl-CoA <-> ADP + (S)-methylmalonyl-CoA + H+ + phosphate  (system)
   Genes: AGI87667.1 or AGI90544.1

4. methylmalonyl-CoA epimerase;DL-methylmalonyl-CoA racemase;methylmalonyl CoA epimerase, EC 5.1.99.1
   (R)-methylmalonyl-CoA <-> (S)-methylmalonyl-CoA  (system)
   Genes: AGI87828.1

5. succinyl-CoA synthetase (ADP-forming);succinate-CoA ligase;Succinyl-CoA ligase;succinyl-CoA ligase, EC 6.2.1.5
   ATP + coenzyme A + succinate <-> ADP + phosphate + succinyl-CoA  (system)
   Genes: AGI90199.1 or AGI90200.1

6. methylmalonyl-CoA mutase, EC 5.4.99.2
   (R)-methylmalonyl-CoA <-> succinyl-CoA  (system)
   Genes: AGI90193.1 or AGI90987.1 or AGI90988.1

Subsystem: anaerobic energy metabolism (invertebrates, mitochondrial)